Organism: Mus musculus
Category: Metabolic
Propagated by homology from PW026839

Description:
A triglyceride (TG, triacylglycerol, TAG, or triacylglyceride) is an ester derived from glycerol and three fatty acids. Triglycerides are the main constituents of body fat in humans and other animals, as well as vegetable fat. They are also present in the blood to enable the bidirectional transference of adipose fat and blood glucose from the liver, and are a major component of human skin oils. (Wikipedia) De novo biosynthesis of triglycerides is also known as the phosphatidic acid pathway, and it is mainly associated with the liver and adipose tissue. All membrane-localized enzymes are coloured dark green in the image. First, dihydroxyacetone phosphate (or glycerone phosphate) from glycolysis is used by the cytosolic enzyme glycerol-3-phosphate dehydrogenase [NAD(+)] to synthesize sn-glycerol 3-phosphate. Second, the mitochondrial outer membrane enzyme glycerol-3-phosphate acyltransferase esterifies an acyl-group to the sn-1 position of sn-glycerol 3-phosphate to form 1-acyl-sn-glycerol 3-phosphate (lysophosphatidic acid or LPA). The next three steps are localized to the endoplasmic reticulum membrane. The enzyme 1-acyl-sn-glycerol-3-phosphate acyltransferase converts LPA into phosphatidic acid (1,2-diacyl-sn-glycerol 3-phosphate) by esterifying an acyl-group to the sn-2 position of the glycerol backbone. Next, magnesium-dependent phosphatidate phosphatase catalyzes the conversion of phosphatidic acid into diacylglycerol. Last, the enzyme diacylglycerol O-acyltransferase synthesizes triacylglycerol from diacylglycerol and a fatty acyl-CoA.

Proteins:
Glycerol-3-phosphate dehydrogenase [NAD(+)], cytoplasmic (Gpd1, P13707); Glycerol-3-phosphate dehydrogenase [NAD(+)], cytoplasmic (Gpd1, Q5DTS5); Glycerol-3-phosphate acyltransferase; 1-acyl-sn-glycerol-3-phosphate acyltransferase

Genes in the diagram:
Gpam, Agpat1, Lpin1, Dgat1

Metabolites:
Coenzyme A; DG(20:4(8Z,11Z,14Z,17Z)/18:2(9Z,12Z)/0:0); Dihydroxyacetone phosphate; Eicosapentaenoyl-CoA; Eicosatetraenoyl-CoA; Glycerol 3-phosphate; Hydrogen Ion; Linoleoyl-CoA; LysoPA(20:4(8Z,11Z,14Z,17Z)/0:0); NAD; NADH; PA(20:4(8Z,11Z,14Z,17Z)/18:2(9Z,12Z)); Phosphate; TG(20:4(8Z,11Z,14Z,17Z)/18:2(9Z,12Z)/20:5(5Z,8Z,11Z,14Z,17Z)); Water

Reactions among these elements:
1. Dihydroxyacetone phosphate + NADH => Glycerol 3-phosphate + NAD; catalysed by Glycerol-3-phosphate dehydrogenase [NAD(+)], cytoplasmic (Gpd1)
2. Eicosatetraenoyl-CoA + Glycerol 3-phosphate => Coenzyme A + LysoPA(20:4(8Z,11Z,14Z,17Z)/0:0); catalysed by Glycerol-3-phosphate acyltransferase (Gpam)
3. LysoPA(20:4(8Z,11Z,14Z,17Z)/0:0) + Linoleoyl-CoA => Coenzyme A + PA(20:4(8Z,11Z,14Z,17Z)/18:2(9Z,12Z)); catalysed by 1-Acyl-sn-glycerol-3-phosphate acyltransferase
4. PA(20:4(8Z,11Z,14Z,17Z)/18:2(9Z,12Z)) + Water => DG(20:4(8Z,11Z,14Z,17Z)/18:2(9Z,12Z)/0:0) + Phosphate; catalysed by Phosphatidate phosphatase
5. DG(20:4(8Z,11Z,14Z,17Z)/18:2(9Z,12Z)/0:0) + Eicosapentaenoyl-CoA => TG(20:4(8Z,11Z,14Z,17Z)/18:2(9Z,12Z)/20:5(5Z,8Z,11Z,14Z,17Z)) + Coenzyme A; catalysed by Diacylglycerol O-acyltransferase

Pathway: De Novo Triacylglycerol Biosynthesis TG(20:4(8Z,11Z,14Z,17Z)/18:2(9Z,12Z)/20:5(5Z,8Z,11Z,14Z,17Z)) (PW140598)